halo_metacycmodel_50 (Halo-GEM): formaldehyde assimilation III (dihydroxyacetone cycle)
Organism: an organism that the file does not name
8 reactions and 8 genes.

1. phosphoglycerate kinase;3-phosphoglycerate kinase, EC 2.7.2.3
   ATP + 3-phospho-D-glycerate <=> ADP + 3-phospho-D-glyceroyl-phosphate  (system)
   Genes: g1978

2. glyceraldehyde-3-phosphate dehydrogenase;NAD-dependent glyceraldehyde-3-phosphate dehydrogenase;NAD+-dependent glyceraldehyde-3-phosphate dehydrogenase;glyceraldehyde 3-phosphate dehydrogenase, EC 1.2.1.12
   D-glyceraldehyde 3-phosphate + NAD+ + phosphate <=> 3-phospho-D-glyceroyl-phosphate + NADH + H+  (system)
   Genes: g3270 or g3579

3. transketolase;D-fructose 6-phosphate:D-glyceraldehyde-3-phosphate glycolaldehydetransferase, EC 2.2.1.1
   D-erythrose 4-phosphate + D-xylulose 5-phosphate <=> beta-D-fructofuranose 6-phosphate + D-glyceraldehyde 3-phosphate  (system)
   Genes: g1982

4. transaldolase, EC 2.2.1.2
   Sedoheptulose7-phosphate + D-glyceraldehyde 3-phosphate <=> D-erythrose 4-phosphate + beta-D-fructofuranose 6-phosphate  (system)
   Genes: g3263

5. transketolase;sedoheptulose-7-phosphate:D-glyceraldehyde-3-phosphate glycoaldehyde transferase, EC 2.2.1.1
   Sedoheptulose7-phosphate + D-glyceraldehyde 3-phosphate <=> ribose-5-phosphate + D-xylulose 5-phosphate  (system)
   Genes: g1982

6. ribose-5-phosphate isomerase;ribose-5-phosphate isomerase A;ribose 5-phosphate isomerase, EC 5.3.1.6
   ribose-5-phosphate <=> D-ribulose 5-phosphate  (system)
   Genes: g1947

7. ribulose-phosphate 3-epimerase;ribulose phosphate 3-epimerase;pentose-5-phosphate 3-epimerase, EC 5.1.3.1
   D-ribulose 5-phosphate <=> D-xylulose 5-phosphate  (system)
   Genes: g3197

8. triose phosphate isomerase;D-glyceraldehyde-3-phosphate aldose-ketose-isomerase;triosephosphate isomerase;triose-phosphate isomerase, EC 5.3.1.1
   D-glyceraldehyde 3-phosphate <=> glycerone phosphate  (system)
   Genes: g2289

Genes: g3270, g3579, g1982, g3197, g1947, g2289, g3263, g1978